A KEGG organism pathway
Organism: Vibrio cholerae O1 IEC224 (Prokaryotes > Bacteria > other Gammaproteobacteria > Vibrio)
Genes are placed on KEGG's reference pathway by orthology. The organism may not use every step.

[Reaction sequence 1 (genes listed for only part of it)]
1. Nitrate => Nitrite. Nitrite + Acceptor + H2O <=> Nitrate + Reduced acceptor (R00798, EC 1.7.99.-). Catalysed by nitrate reductase (cytochrome): O3Y_16703; nitrate reductase (cytochrome), electron transfer subunit: O3Y_16708. Alternatively: 2 Ferrocytochrome + Nitrate <=> 2 Ferricytochrome + Nitrite + H2O (R03071, EC 1.9.6.1). Catalysed by nitrate reductase (cytochrome): O3Y_16703.
2. Nitrite => Ammonia. Reaction R00787 or R05712. No gene is listed for this step.

[Further reactions]
* Ammonia => L-Glutamine. ATP + L-Glutamate + Ammonia <=> ADP + Orthophosphate + L-Glutamine (R00253, EC 6.3.1.2). Catalysed by glutamine synthetase: glnA (O3Y_13135).
* L-Glutamate <=> Ammonia. L-Glutamate + NAD+ + H2O <=> 2-Oxoglutarate + Ammonia + NADH + H+ (R00243, EC 1.4.1.2). Catalysed by glutamate dehydrogenase: O3Y_06950.
* L-Glutamate <=> Ammonia. L-Glutamate + NADP+ + H2O <=> 2-Oxoglutarate + Ammonia + NADPH + H+ (R00248, EC 1.4.1.13). Catalysed by glutamate synthase (NADPH) large chain: O3Y_11365, gltB (O3Y_11375); glutamate synthase (NADPH) small chain: gltD (O3Y_11370), gltD (O3Y_11380).
* L-Glutamine => L-Glutamate. 2 L-Glutamate + NADP+ <=> L-Glutamine + 2-Oxoglutarate + NADPH + H+ (R00114, EC 1.4.1.13). Catalysed by glutamate synthase (NADPH) large chain: O3Y_11365, gltB; glutamate synthase (NADPH) small chain: gltD.
* CO2 => HCO3-. HCO3- + H+ <=> CO2 + H2O (R10092, EC 4.2.1.1). Catalysed by carbonic anhydrase: O3Y_14738.

Name of this pathway: Nitrogen metabolism - Vibrio cholerae O1 IEC224
KEGG pathway vci00910
Class: Metabolism > Energy metabolism
